BO (cumbof/muODE): L-threonine degradation IV
Organism: an organism or community that the file does not name
4 reactions and 1 gene.

- L-Threonine -> Acetaldehyde + Glycine in the cytosol. L-threonine acetaldehyde-lyase (glycine-forming) (EC 4.1.2.48, 4.1.2.5), encoded by CP012938_1_1849. KEGG R00751; MetaNetX MNXR104833.
- L-Allothreonine <-> Acetaldehyde + Glycine in the cytosol. L-Allothreonine acetaldehyde-lyase (EC 4.1.2.48, 4.1.2.5), encoded by CP012938_1_1849. KEGG R06171; MetaNetX MNXR104834.
- NAD + CoA + Acetaldehyde <-> H+ + NADH + Acetyl-CoA in the cytosol. acetaldehyde:NAD+ oxidoreductase (CoA-acetylating) (EC 1.2.1.10), no gene assigned. KEGG R00228; MetaNetX MNXR95210.
- NAD + CoA + Butanal <-> H+ + NADH + Butyryl-CoA in the cytosol. butanal:NAD+ oxidoreductase (CoA-acylating) (EC 1.2.1.10), no gene assigned. KEGG R01172; MetaNetX MNXR96320.